De Novo Triacylglycerol Biosynthesis TG(10:0/22:0/i-20:0) (SMP0031901, PW032800)

Organism: Homo sapiens
Category: Metabolite Pathway / Metabolic

Steps
1. NADH + Dihydroxyacetone phosphate + Hydrogen Ion => NAD + Glycerol 3-phosphate; catalyst: Glycerol-3-phosphate dehydrogenase [NAD(+)], cytoplasmic (GPD1)
2. Decanoyl-CoA + Glycerol 3-phosphate => Coenzyme A + LPA(10:0/0:0); catalyst: Glycerol-3-phosphate acyltransferase 1, mitochondrial (GPAM)
3. LPA(10:0/0:0) + Docosanoyl-CoA => Coenzyme A + PA(10:0/22:0); catalyst: 1-acyl-sn-glycerol-3-phosphate acyltransferase alpha (AGPAT1)
4. Water + PA(10:0/22:0) => DG(10:0/22:0/0:0) + Phosphate; catalyst: Phosphatidate phosphatase LPIN1 (LPIN1)
5. Isoeicosanoyl-CoA + DG(10:0/22:0/0:0) => Coenzyme A + TG(10:0/22:0/i-20:0); catalyst: Diacylglycerol O-acyltransferase 1 (DGAT1)

Linked pathways
Glycolysis via Dihydroxyacetone phosphate

Proteins
Glycerol-3-phosphate acyltransferase 1, mitochondrial (GPAM, Q9HCL2); Glycerol-3-phosphate dehydrogenase [NAD(+)], cytoplasmic (GPD1, P21695); 1-acyl-sn-glycerol-3-phosphate acyltransferase alpha (AGPAT1, Q99943); Diacylglycerol O-acyltransferase 1 (DGAT1, O75907); Phosphatidate phosphatase LPIN1 (LPIN1, Q14693)

Metabolites
Coenzyme A; DG(10:0/22:0/0:0); Decanoyl-CoA; Dihydroxyacetone phosphate; Docosanoyl-CoA; Glycerol 3-phosphate; Hydrogen Ion; Isoeicosanoyl-CoA; LPA(10:0/0:0); NAD; NADH; PA(10:0/22:0); Phosphate; TG(10:0/22:0/i-20:0); Water

Description
A triglyceride (TG, triacylglycerol, TAG, or triacylglyceride) is an ester derived from glycerol and three fatty acids. Triglycerides are the main constituents of body fat in humans and other animals, as well as vegetable fat. They are also present in the blood to enable the bidirectional transference of adipose fat and blood glucose from the liver, and are a major component of human skin oils. (Wikipedia) De novo biosynthesis of triglycerides is also known as the phosphatidic acid pathway, and it is mainly associated with the liver and adipose tissue. All membrane-localized enzymes are coloured dark green in the image. First, dihydroxyacetone phosphate (or glycerone phosphate) from glycolysis is used by the cytosolic enzyme glycerol-3-phosphate dehydrogenase [NAD(+)] to synthesize sn-glycerol 3-phosphate. Second, the mitochondrial outer membrane enzyme glycerol-3-phosphate acyltransferase esterifies an acyl-group to the sn-1 position of sn-glycerol 3-phosphate to form 1-acyl-sn-glycerol 3-phosphate (lysophosphatidic acid or LPA). The next three steps are localized to the endoplasmic reticulum membrane. The enzyme 1-acyl-sn-glycerol-3-phosphate acyltransferase converts LPA into phosphatidic acid (1,2-diacyl-sn-glycerol 3-phosphate) by esterifying an acyl-group to the sn-2 position of the glycerol backbone. Next, magnesium-dependent phosphatidate phosphatase catalyzes the conversion of phosphatidic acid into diacylglycerol. Last, the enzyme diacylglycerol O-acyltransferase synthesizes triacylglycerol from diacylglycerol and a fatty acyl-CoA.

References
PMID 18238778, PMID 21873652, PMID 16214399, PMID 8944226, PMID 24549054, PMID 7772607, PMID 14702039, PMID 17974005